Pathway: Pantothenate and CoA biosynthesis - Campylobacter fetus subsp. venerealis 97/608
KEGG pathway cfx00770
Organism: Campylobacter fetus subsp. venerealis 97/608 (Prokaryotes > Bacteria > Campylobacterota > Campylobacter)
The steps and any description are KEGG's general ones. This genome's genes are matched to them by orthology.
Class: Metabolism > Metabolism of cofactors and vitamins

## Coenzyme A biosynthesis, pantothenate => CoA (module M00120, complete in this genome)
1. Pantothenate => D-4'-Phosphopantothenate. ATP + Pantothenate <=> ADP + D-4'-Phosphopantothenate (R03018, EC 2.7.1.33). Catalysed by type III pantothenate kinase: coaX (CFV97608_1202).
2. D-4'-Phosphopantothenate => (R)-4'-Phosphopantothenoyl-L-cysteine. CTP + D-4'-Phosphopantothenate + L-Cysteine <=> CMP + Diphosphate + (R)-4'-Phosphopantothenoyl-L-cysteine (R04231, EC 6.3.2.5). Catalysed by phosphopantothenoylcysteine decarboxylase / phosphopantothenate---cysteine ligase: dfp (CFV97608_0816).
3. (R)-4'-Phosphopantothenoyl-L-cysteine => Pantetheine 4'-phosphate. (R)-4'-Phosphopantothenoyl-L-cysteine <=> Pantetheine 4'-phosphate + CO2 (R03269, EC 4.1.1.36). Catalysed by phosphopantothenoylcysteine decarboxylase / phosphopantothenate---cysteine ligase: dfp.
4. Pantetheine 4'-phosphate <=> Dephospho-CoA. ATP + Pantetheine 4'-phosphate <=> Diphosphate + Dephospho-CoA (R03035, EC 2.7.7.3). Catalysed by pantetheine-phosphate adenylyltransferase: coaD (CFV97608_0955).
5. Dephospho-CoA => CoA. ATP + Dephospho-CoA <=> ADP + CoA (R00130, EC 2.7.1.24). Catalysed by dephospho-CoA kinase: coaE (CFV97608_1937).

## Pantothenate biosynthesis, valine/L-aspartate => pantothenate (module M00119, partly present)
1. L-Valine <=> 3-Methyl-2-oxobutanoic acid. L-Valine + 2-Oxoglutarate <=> 3-Methyl-2-oxobutanoic acid + L-Glutamate (R01214, EC 2.6.1.42). Catalysed by branched-chain amino acid aminotransferase: ilvE (CFV97608_0305).
2. 3-Methyl-2-oxobutanoic acid => 2-Dehydropantoate. 5,10-Methylenetetrahydrofolate + 3-Methyl-2-oxobutanoic acid + H2O <=> Tetrahydrofolate + 2-Dehydropantoate (R01226, EC 2.1.2.11). Catalysed by 3-methyl-2-oxobutanoate hydroxymethyltransferase: panB (CFV97608_0525).
3. 2-Dehydropantoate <=> (R)-Pantoate. Reaction R02472. No gene is listed for this step.
4. New starting compound: L-Aspartate => beta-Alanine. L-Aspartate <=> beta-Alanine + CO2 (R00489, EC 4.1.1.11). Catalysed by aspartate 1-decarboxylase: panD (CFV97608_0064).
5. (R)-Pantoate + beta-Alanine => Pantothenate. ATP + (R)-Pantoate + beta-Alanine <=> AMP + Diphosphate + Pantothenate (R02473, EC 6.3.2.1). Catalysed by pantoate--beta-alanine ligase: panC (CFV97608_1508).

## Further reactions
* CoA + Apo-[acyl-carrier protein] => Acyl-carrier protein + Adenosine 3',5'-bisphosphate. CoA + Apo-[acyl-carrier protein] <=> Adenosine 3',5'-bisphosphate + Acyl-carrier protein (R01625, EC 2.7.8.7). Catalysed by holo-[acyl-carrier protein] synthase: acpS (CFV97608_0983).
* Pyruvate => (S)-2-Acetolactate. (S)-2-Acetolactate + CO2 <=> 2 Pyruvate (R00226, EC 2.2.1.6). Catalysed by acetolactate synthase I/II/III large subunit: ilvI (CFV97608_0881); acetolactate synthase I/III small subunit: ilvH (CFV97608_0882).
* (S)-2-Acetolactate => (R)-2,3-Dihydroxy-3-methylbutanoate. (R)-2,3-Dihydroxy-3-methylbutanoate + NADP+ <=> (S)-2-Acetolactate + NADPH + H+ (R04439, EC 1.1.1.86). Catalysed by ketol-acid reductoisomerase: ilvC (CFV97608_1179).
* (R)-2,3-Dihydroxy-3-methylbutanoate => 3-Methyl-2-oxobutanoic acid. (R)-2,3-Dihydroxy-3-methylbutanoate <=> 3-Methyl-2-oxobutanoic acid + H2O (R04441, EC 4.2.1.9). Catalysed by dihydroxy-acid dehydratase: ilvD (CFV97608_1875).
* Pantetheine => Pantetheine 4'-phosphate. ATP + Pantetheine <=> ADP + Pantetheine 4'-phosphate (R02971, EC 2.7.1.33). Catalysed by type III pantothenate kinase: coaX.
* N-((R)-Pantothenoyl)-L-cysteine => (R)-4'-Phosphopantothenoyl-L-cysteine. ATP + N-((R)-Pantothenoyl)-L-cysteine <=> ADP + (R)-4'-Phosphopantothenoyl-L-cysteine (R04391, EC 2.7.1.33). Catalysed by type III pantothenate kinase: coaX.

## Modules complete in this genome
* Valine/isoleucine biosynthesis, pyruvate => valine / 2-oxobutanoate => isoleucine (M00019)
* Coenzyme A biosynthesis, pantothenate => CoA (M00120)
